Nicotinate and nicotinamide metabolism in an organism or community that the file does not name
Subsystem of bin21.fa_assembly.RAST.mdl (vicru93/Community-scale-metabolic-modelling-in-AD), a genome-scale metabolic model of an organism or community that the file does not name. It holds 14 reactions and 22 genes.
The model file names no subsystems; reactions are grouped by the subsystem or pathway that their identifiers have in BiGG, VMH, KEGG or MetaCyc, so a group may be only a fragment of its pathway.

reaction | equation | compartment | EC | gene rule | PMID
rxn01670_c0: Nicotinamide ribonucleotide phosphohydrolase | H2O + Nicotinamide ribonucleotide -> Phosphate + N-Ribosylnicotinamide | cytosol | 3.1.3.5 | (bin21.fa_assembly.RAST.CDS.407 and bin21.fa_assembly.RAST.CDS.406_mRNA and bin21.fa_assembly.RAST.CDS.406 and bin21.fa_assembly.RAST.CDS.407_mRNA) or (bin21.fa_assembly.RAST.CDS.624 and bin21.fa_assembly.RAST.CDS.624_mRNA) | -
rxn01646_c0: N-Ribosylnicotinamide:orthophosphate ribosyltransferase | Phosphate + N-Ribosylnicotinamide <-> H+ + Nicotinamide + Ribose 1-phosphate | cytosol | 2.4.2.1 | bin21.fa_assembly.RAST.CDS.1559 and bin21.fa_assembly.RAST.CDS.1559_mRNA | -
rxn01647_c0: Nicotinate D-ribonucleoside:orthophosphate ribosyltransferase | Phosphate + Nicotinate D-ribonucleoside <-> H+ + Niacin + Ribose 1-phosphate | cytosol | 2.4.2.1 | bin21.fa_assembly.RAST.CDS.1559 and bin21.fa_assembly.RAST.CDS.1559_mRNA | -
rxn08981_c0: nicotinic acid mononucleotide pyrophosphorylase | H2O + ATP + PRPP + Niacin -> ADP + Phosphate + PPi + H+ + Nicotinate ribonucleotide | cytosol | 2.4.2.11, 6.3.4.21 | bin21.fa_assembly.RAST.CDS.2228_mRNA and bin21.fa_assembly.RAST.CDS.2228 and bin21.fa_assembly.RAST.CDS.275 and bin21.fa_assembly.RAST.CDS.275_mRNA | -
rxn02400_c0: Nicotinate D-ribonucleotide phosphohydrolase | H2O + Nicotinate ribonucleotide -> Phosphate + Nicotinate D-ribonucleoside | cytosol | 3.1.3.5 | (bin21.fa_assembly.RAST.CDS.407 and bin21.fa_assembly.RAST.CDS.406_mRNA and bin21.fa_assembly.RAST.CDS.406 and bin21.fa_assembly.RAST.CDS.407_mRNA) or (bin21.fa_assembly.RAST.CDS.624 and bin21.fa_assembly.RAST.CDS.624_mRNA) | -
rxn01669_c0: Nicotinamide-D-ribonucleotide amidohydrolase | H2O + Nicotinamide ribonucleotide <-> NH3 + Nicotinate ribonucleotide | cytosol | 3.5.1.42 | bin21.fa_assembly.RAST.CDS.2212 | -
rxn02155_c0: ATP:nicotinamide-nucleotide adenylyltransferase | ATP + Nicotinate ribonucleotide <-> PPi + Deamido-NAD | cytosol | 2.7.7.18, 2.7.7.1 | bin21.fa_assembly.RAST.CDS.858 and bin21.fa_assembly.RAST.CDS.858_mRNA | -
rxn00190_c0: Deamido-NAD+:L-glutamine amido-ligase (AMP-forming) | H2O + ATP + L-Glutamine + Deamido-NAD -> NAD + PPi + AMP + L-Glutamate + 2 H+ | cytosol | 6.3.5.1 | bin21.fa_assembly.RAST.CDS.2120 | -
rxn00138_c0: deamido-NAD+:ammonia ligase (AMP-forming) | ATP + NH3 + Deamido-NAD -> NAD + PPi + AMP + 2 H+ | cytosol | 6.3.5.1, 6.3.1.5 | bin21.fa_assembly.RAST.CDS.2120 | -
rxn01265_c0: Nicotinate D-ribonucleotide:diphosphate phosphoribosyltransferase | PPi + Nicotinate ribonucleotide <-> PRPP + Niacin | cytosol | 2.4.2.11 | bin21.fa_assembly.RAST.CDS.2228_mRNA and bin21.fa_assembly.RAST.CDS.2228 and bin21.fa_assembly.RAST.CDS.275 and bin21.fa_assembly.RAST.CDS.275_mRNA | -
rxn00105_c0: ATP:nicotinamide-nucleotide adenylyltransferase | ATP + Nicotinamide ribonucleotide -> NAD + PPi | cytosol | 2.7.7.18, 2.7.7.1 | bin21.fa_assembly.RAST.CDS.858 and bin21.fa_assembly.RAST.CDS.858_mRNA | -
rxn00077_c0: ATP:NAD+ 2'-phosphotransferase | ATP + NAD <-> NADP + ADP + H+ | cytosol | 2.7.1.23 | bin21.fa_assembly.RAST.CDS.351 and bin21.fa_assembly.RAST.CDS.351_mRNA | -
rxn00338_c0: L-aspartate:oxygen oxidoreductase | O2 + L-Aspartate -> H2O2 + H+ + Iminoaspartate | cytosol | 1.4.3.16 | bin21.fa_assembly.RAST.CDS.2166 and bin21.fa_assembly.RAST.CDS.2166_mRNA | -
rxn02988_c0: glycerone phosphate:iminosuccinate alkyltransferase (cyclizing) | Glycerone-phosphate + Iminoaspartate -> 2 H2O + Phosphate + Quinolinate | cytosol | 2.5.1.72 | bin21.fa_assembly.RAST.CDS.718_mRNA and bin21.fa_assembly.RAST.CDS.718 | -